A KEGG organism pathway
Organism: Sphingobium indicum UT26S (Prokaryotes > Bacteria > Alphaproteobacteria > Sphingobium) (part 1 of 3)
Derived from the reference map by orthology, which does not show that the pathway is active here.

Reaction sequence 1:
Step 1: Pyruvate <=> (S)-2-Acetolactate. (S)-2-Acetolactate + CO2 <=> 2 Pyruvate (R00226, EC 2.2.1.6). Catalysed by acetolactate synthase I/II/III large subunit: ilvB (SJA_C1-14640); acetolactate synthase I/III small subunit: ilvH (SJA_C1-14620).
Step 2: (S)-2-Acetolactate <=> 3-Hydroxy-3-methyl-2-oxobutanoic acid (R05071, EC 1.1.1.86). Catalysed by ketol-acid reductoisomerase: ilvC (SJA_C1-14610).
Step 3: 3-Hydroxy-3-methyl-2-oxobutanoic acid <=> (R)-2,3-Dihydroxy-3-methylbutanoate. (R)-2,3-Dihydroxy-3-methylbutanoate + NADP+ <=> 3-Hydroxy-3-methyl-2-oxobutanoic acid + NADPH + H+ (R04440, EC 1.1.1.86). Catalysed by ketol-acid reductoisomerase: ilvC.
Alternative to steps 2-3: (S)-2-Acetolactate => (R)-2,3-Dihydroxy-3-methylbutanoate. (R)-2,3-Dihydroxy-3-methylbutanoate + NADP+ <=> (S)-2-Acetolactate + NADPH + H+ (R04439, EC 1.1.1.86). Catalysed by ketol-acid reductoisomerase: ilvC.
Step 4: (R)-2,3-Dihydroxy-3-methylbutanoate <=> 3-Methyl-2-oxobutanoic acid. (R)-2,3-Dihydroxy-3-methylbutanoate <=> 3-Methyl-2-oxobutanoic acid + H2O (R04441, EC 4.2.1.9). Catalysed by dihydroxy-acid dehydratase: ilvD (SJA_C2-02660).
Step 5: 3-Methyl-2-oxobutanoic acid <=> L-Valine. L-Valine + 2-Oxoglutarate <=> 3-Methyl-2-oxobutanoic acid + L-Glutamate (R01214, EC 2.6.1.42). Catalysed by branched-chain amino acid aminotransferase: ilvE (SJA_C1-33870).
Step 6: New starting compound: 2-Oxobutanoate <=> (S)-2-Aceto-2-hydroxybutanoate. Pyruvate + 2-Oxobutanoate <=> (S)-2-Aceto-2-hydroxybutanoate + CO2 (R08648, EC 2.2.1.6). Catalysed by acetolactate synthase I/II/III large subunit: ilvB; acetolactate synthase I/III small subunit: ilvH.
Step 7: (S)-2-Aceto-2-hydroxybutanoate <=> (R)-3-Hydroxy-3-methyl-2-oxopentanoate (R05069, EC 1.1.1.86). Catalysed by ketol-acid reductoisomerase: ilvC.
Step 8: (R)-3-Hydroxy-3-methyl-2-oxopentanoate <=> (R)-2,3-Dihydroxy-3-methylpentanoate. (R)-2,3-Dihydroxy-3-methylpentanoate + NADP+ <=> (R)-3-Hydroxy-3-methyl-2-oxopentanoate + NADPH + H+ (R05068, EC 1.1.1.86). Catalysed by ketol-acid reductoisomerase: ilvC.
Step 9: (R)-2,3-Dihydroxy-3-methylpentanoate <=> (S)-3-Methyl-2-oxopentanoic acid. (R)-2,3-Dihydroxy-3-methylpentanoate <=> (S)-3-Methyl-2-oxopentanoic acid + H2O (R05070, EC 4.2.1.9). Catalysed by dihydroxy-acid dehydratase: ilvD.
Step 10: (S)-3-Methyl-2-oxopentanoic acid <=> L-Isoleucine. L-Isoleucine + 2-Oxoglutarate <=> (S)-3-Methyl-2-oxopentanoic acid + L-Glutamate (R02199, EC 2.6.1.42). Catalysed by branched-chain amino acid aminotransferase: ilvE.

Reaction sequence 2:
Step 1: 5-Phospho-alpha-D-ribose 1-diphosphate <=> 1-(5-Phospho-D-ribosyl)-ATP. 1-(5-Phospho-D-ribosyl)-ATP + Diphosphate <=> ATP + 5-Phospho-alpha-D-ribose 1-diphosphate (R01071, EC 2.4.2.17). Catalysed by ATP phosphoribosyltransferase: hisG (SJA_C1-02800); ATP phosphoribosyltransferase regulatory subunit: hisZ (SJA_C1-01830).
Step 2: 1-(5-Phospho-D-ribosyl)-ATP <=> Phosphoribosyl-AMP. 1-(5-Phospho-D-ribosyl)-ATP + H2O <=> Phosphoribosyl-AMP + Diphosphate (R04035, EC 3.6.1.31). Catalysed by phosphoribosyl-ATP pyrophosphohydrolase: hisE (SJA_C1-15510).
Step 3: Phosphoribosyl-AMP <=> 5-(5-Phospho-D-ribosylaminoformimino)-1-(5-phosphoribosyl)-imidazole-4-carboxamide. Phosphoribosyl-AMP + H2O <=> 5-(5-Phospho-D-ribosylaminoformimino)-1-(5-phosphoribosyl)-imidazole-4-carboxamide (R04037, EC 3.5.4.19). Catalysed by phosphoribosyl-AMP cyclohydrolase: hisI (SJA_C1-19030), hisI (SJA_C1-21660).
Step 4: 5-(5-Phospho-D-ribosylaminoformimino)-1-(5-phosphoribosyl)-imidazole-4-carboxamide <=> N-(5'-Phospho-D-1'-ribulosylformimino)-5-amino-1-(5''-phospho-D-ribosyl)-4-imidazolecarboxamide (R04640, EC 5.3.1.16). Catalysed by phosphoribosylformimino-5-aminoimidazole carboxamide ribotide isomerase: hisA (SJA_C1-15540).
Step 5: N-(5'-Phospho-D-1'-ribulosylformimino)-5-amino-1-(5''-phospho-D-ribosyl)-4-imidazolecarboxamide <=> D-erythro-1-(Imidazol-4-yl)glycerol 3-phosphate. N-(5'-Phospho-D-1'-ribulosylformimino)-5-amino-1-(5''-phospho-D-ribosyl)-4-imidazolecarboxamide + L-Glutamine <=> D-erythro-1-(Imidazol-4-yl)glycerol 3-phosphate + 1-(5'-Phosphoribosyl)-5-amino-4-imidazolecarboxamide + L-Glutamate (R04558, EC 4.3.2.10). Catalysed by imidazole glycerol-phosphate synthase subunit HisF: hisF (SJA_C1-15530); imidazole glycerol-phosphate synthase subunit HisH: hisH (SJA_C1-15550).
Step 6: D-erythro-1-(Imidazol-4-yl)glycerol 3-phosphate <=> 3-(Imidazol-4-yl)-2-oxopropyl phosphate. D-erythro-1-(Imidazol-4-yl)glycerol 3-phosphate <=> 3-(Imidazol-4-yl)-2-oxopropyl phosphate + H2O (R03457, EC 4.2.1.19). Catalysed by imidazoleglycerol-phosphate dehydratase: hisB (SJA_C1-15560).
Step 7: 3-(Imidazol-4-yl)-2-oxopropyl phosphate <=> L-Histidinol phosphate. L-Histidinol phosphate + 2-Oxoglutarate <=> 3-(Imidazol-4-yl)-2-oxopropyl phosphate + L-Glutamate (R03243, EC 2.6.1.9). Catalysed by histidinol-phosphate aminotransferase: hisC (SJA_C1-01210), SJA_C1-24720, SJA_C1-24730.
Step 8: L-Histidinol phosphate <=> L-Histidinol. L-Histidinol phosphate + H2O <=> L-Histidinol + Orthophosphate (R03013, EC 3.1.3.15). Catalysed by histidinol-phosphatase: SJA_C1-03250.
Step 9: L-Histidinol <=> L-Histidinal. L-Histidinol + NAD+ <=> L-Histidinal + NADH + H+ (R03012, EC 1.1.1.23). Catalysed by histidinol dehydrogenase: hisD (SJA_C1-02790).
Step 10: L-Histidinal <=> L-Histidine. L-Histidinal + H2O + NAD+ <=> L-Histidine + NADH + H+ (R01163, EC 1.1.1.23). Catalysed by histidinol dehydrogenase: hisD.

Reaction sequence 3:
Step 1: Phosphoenolpyruvate + D-Erythrose 4-phosphate <=> 2-Dehydro-3-deoxy-D-arabino-heptonate 7-phosphate. Phosphoenolpyruvate + D-Erythrose 4-phosphate + H2O <=> 2-Dehydro-3-deoxy-D-arabino-heptonate 7-phosphate + Orthophosphate (R01826, EC 2.5.1.54). Catalysed by 3-deoxy-7-phosphoheptulonate synthase: aroF (SJA_C1-33310).
Step 2: 2-Dehydro-3-deoxy-D-arabino-heptonate 7-phosphate <=> 3-Dehydroquinate. 2-Dehydro-3-deoxy-D-arabino-heptonate 7-phosphate <=> 3-Dehydroquinate + Orthophosphate (R03083, EC 4.2.3.4). Catalysed by 3-dehydroquinate synthase: aro1 (SJA_C1-24040).
Step 3: 3-Dehydroquinate <=> 3-Dehydroshikimate. 3-Dehydroquinate <=> 3-Dehydroshikimate + H2O (R03084, EC 4.2.1.10). Catalysed by 3-dehydroquinate dehydratase II: aroQ (SJA_C1-33190).
Step 4: 3-Dehydroshikimate <=> Shikimate. Shikimate + NADP+ <=> 3-Dehydroshikimate + NADPH + H+ (R02413, EC 1.1.1.25). Catalysed by shikimate dehydrogenase: aroE (SJA_C1-00030).
Step 5: Shikimate <=> Shikimate 3-phosphate. ATP + Shikimate <=> ADP + Shikimate 3-phosphate (R02412, EC 2.7.1.71). Catalysed by shikimate kinase: aroK (SJA_C1-24030).
Step 6: Shikimate 3-phosphate <=> 5-O-(1-Carboxyvinyl)-3-phosphoshikimate. Phosphoenolpyruvate + Shikimate 3-phosphate <=> Orthophosphate + 5-O-(1-Carboxyvinyl)-3-phosphoshikimate (R03460, EC 2.5.1.19). Catalysed by 3-phosphoshikimate 1-carboxyvinyltransferase: aroA (SJA_C1-21510).
Step 7: 5-O-(1-Carboxyvinyl)-3-phosphoshikimate <=> Chorismate. 5-O-(1-Carboxyvinyl)-3-phosphoshikimate <=> Chorismate + Orthophosphate (R01714, EC 4.2.3.5). Catalysed by chorismate synthase: aroC (SJA_C1-01730).

Reaction sequence 4:
Step 1: Chorismate <=> Anthranilate. Chorismate + Ammonia <=> Anthranilate + Pyruvate + H2O (R00985, EC 4.1.3.27). Catalysed by anthranilate synthase component I: trpE (SJA_C1-16100); anthranilate synthase component II: trpG (SJA_C1-08380). Alternatively: Chorismate + L-Glutamine <=> Anthranilate + Pyruvate + L-Glutamate (R00986, EC 4.1.3.27). Catalysed by anthranilate synthase component I: trpE; anthranilate synthase component II: trpG.
Step 2: Anthranilate <=> N-(5-Phospho-D-ribosyl)anthranilate. N-(5-Phospho-D-ribosyl)anthranilate + Diphosphate <=> Anthranilate + 5-Phospho-alpha-D-ribose 1-diphosphate (R01073, EC 2.4.2.18). Catalysed by anthranilate phosphoribosyltransferase: trpD (SJA_C1-08390).
Step 3: N-(5-Phospho-D-ribosyl)anthranilate <=> 1-(2-Carboxyphenylamino)-1-deoxy-D-ribulose 5-phosphate (R03509, EC 5.3.1.24). Catalysed by phosphoribosylanthranilate isomerase: trpF (SJA_C1-21350).
Step 4: 1-(2-Carboxyphenylamino)-1-deoxy-D-ribulose 5-phosphate <=> Indoleglycerol phosphate. 1-(2-Carboxyphenylamino)-1-deoxy-D-ribulose 5-phosphate <=> Indoleglycerol phosphate + CO2 + H2O (R03508, EC 4.1.1.48). Catalysed by indole-3-glycerol phosphate synthase: trpC (SJA_C1-08400).
Step 5: Indoleglycerol phosphate <=> L-Tryptophan. L-Serine + Indoleglycerol phosphate <=> L-Tryptophan + D-Glyceraldehyde 3-phosphate + H2O (R02722, EC 4.2.1.20). Catalysed by tryptophan synthase alpha chain: trpA (SJA_C1-21370); tryptophan synthase beta chain: trpB (SJA_C1-21360).

Reaction sequence 5:
Step 1: Acetyl-CoA + Oxaloacetate <=> Citrate. Citrate + CoA <=> Acetyl-CoA + H2O + Oxaloacetate (R00351, EC 2.3.3.1). Catalysed by citrate synthase: gltA (SJA_C1-08950).
Step 2: Citrate <=> cis-Aconitate. Citrate <=> cis-Aconitate + H2O (R01325, EC 4.2.1.3). Catalysed by aconitate hydratase: acnA (SJA_C1-23180).
Step 3: cis-Aconitate <=> Isocitrate. Isocitrate <=> cis-Aconitate + H2O (R01900, EC 4.2.1.3). Catalysed by aconitate hydratase: acnA.
Step 4: Isocitrate <=> Glyoxylate. Isocitrate <=> Succinate + Glyoxylate (R00479, EC 4.1.3.1). Catalysed by isocitrate/methylisocitrate lyase: aceA (SJA_C1-28310).
Step 5: Acetyl-CoA + Glyoxylate <=> (S)-Malate. (S)-Malate + CoA <=> Acetyl-CoA + H2O + Glyoxylate (R00472, EC 2.3.3.9). Catalysed by malate synthase: aceB (SJA_C1-21600).
Step 6: (S)-Malate <=> Oxaloacetate. (S)-Malate + NAD+ <=> Oxaloacetate + NADH + H+ (R00342, EC 1.1.1.37). Catalysed by malate dehydrogenase: mdh (SJA_C1-24340).

Reaction sequence 6:
Step 1: L-Aspartate <=> 4-Phospho-L-aspartate. ATP + L-Aspartate <=> ADP + 4-Phospho-L-aspartate (R00480, EC 2.7.2.4). Catalysed by aspartate kinase: lysC (SJA_C1-24820).
Step 2: 4-Phospho-L-aspartate <=> L-Aspartate 4-semialdehyde. L-Aspartate 4-semialdehyde + Orthophosphate + NADP+ <=> 4-Phospho-L-aspartate + NADPH + H+ (R02291, EC 1.2.1.11). Catalysed by aspartate-semialdehyde dehydrogenase: asd (SJA_C1-16900).
Step 3: L-Aspartate 4-semialdehyde <=> L-Homoserine. L-Homoserine + NAD+ <=> L-Aspartate 4-semialdehyde + NADH + H+ (R01773, EC 1.1.1.3). Catalysed by homoserine dehydrogenase: thrA (SJA_C1-07280). Alternatively: L-Homoserine + NADP+ <=> L-Aspartate 4-semialdehyde + NADPH + H+ (R01775, EC 1.1.1.3). Catalysed by homoserine dehydrogenase: thrA.
Step 4: L-Homoserine <=> O-Phospho-L-homoserine. ATP + L-Homoserine <=> ADP + O-Phospho-L-homoserine (R01771, EC 2.7.1.39). Catalysed by homoserine kinase type II: thrB (SJA_C1-28180).
Step 5: O-Phospho-L-homoserine <=> L-Threonine. O-Phospho-L-homoserine + H2O <=> L-Threonine + Orthophosphate (R01466, EC 4.2.3.1). Catalysed by threonine synthase: thrC (SJA_C1-06770).

Reaction sequence 7 (genes listed for only part of it):
Step 1: Geranylgeranyl diphosphate <=> Prephytoene diphosphate. 2 Geranylgeranyl diphosphate <=> Diphosphate + Prephytoene diphosphate (R02065, EC 2.5.1.32). Catalysed by 15-cis-phytoene synthase: crtB (SJA_C1-01890).
Step 2: Prephytoene diphosphate <=> 15-cis-Phytoene. Prephytoene diphosphate <=> Diphosphate + 15-cis-Phytoene (R04218, EC 2.5.1.32). Catalysed by 15-cis-phytoene synthase: crtB.
Step 3: 15-cis-Phytoene <=> 15,9'-dicis-Phytofluene. Reaction R09653. No gene is listed for this step.
Step 4: 15,9'-dicis-Phytofluene <=> 9,15,9'-tricis-zeta-Carotene. Reaction R09654. No gene is listed for this step.
Step 5: 9,15,9'-tricis-zeta-Carotene <=> 9,9'-dicis-zeta-Carotene. Reaction R09655. No gene is listed for this step.
Step 6: 9,9'-dicis-zeta-Carotene <=> 7,9,9'-tricis-Neurosporene. Reaction R09656. No gene is listed for this step.
Step 7: 7,9,9'-tricis-Neurosporene <=> 7,9,7',9'-tetracis-Lycopene. Reaction R09658. No gene is listed for this step.
Step 8: 7,9,7',9'-tetracis-Lycopene <=> Lycopene. Reaction R07512. No gene is listed for this step.
Step 9: From the product of step 2: 15-cis-Phytoene <=> all-trans-Phytofluene. 15-cis-Phytoene + Acceptor <=> all-trans-Phytofluene + Reduced acceptor (R09692, EC 1.3.99.28, 1.3.99.29, 1.3.99.31). Catalysed by phytoene desaturase: crtQ (SJA_C1-01600).
Step 10: all-trans-Phytofluene <=> all-trans-zeta-Carotene. all-trans-Phytofluene + Acceptor <=> all-trans-zeta-Carotene + Reduced acceptor (R04787, EC 1.3.99.28, 1.3.99.29, 1.3.99.31). Catalysed by phytoene desaturase: crtQ.
Step 11: all-trans-zeta-Carotene <=> all-trans-Neurosporene. all-trans-zeta-Carotene + Reduced acceptor + Oxygen <=> all-trans-Neurosporene + 2 H2O + Acceptor (R04798, EC 1.3.99.26, 1.3.99.28, 1.3.99.31). Catalysed by phytoene desaturase: crtQ.
Step 12: all-trans-Neurosporene <=> Lycopene. all-trans-Neurosporene + Reduced acceptor + Oxygen <=> Lycopene + Acceptor + 2 H2O (R04800, EC 1.3.99.26, 1.3.99.31). Catalysed by phytoene desaturase: crtQ.

Reaction sequence 8:
Step 1: 3-Methyl-2-oxobutanoic acid + Acetyl-CoA <=> alpha-Isopropylmalate. alpha-Isopropylmalate + CoA <=> Acetyl-CoA + 3-Methyl-2-oxobutanoic acid + H2O (R01213, EC 2.3.3.13). Catalysed by 2-isopropylmalate synthase: leuA (SJA_C1-14590).
Step 2: alpha-Isopropylmalate <=> (2R,3S)-3-Isopropylmalate. alpha-Isopropylmalate <=> 2-Isopropylmaleate + H2O (R03968, EC 4.2.1.33). Catalysed by 3-isopropylmalate/(R)-2-methylmalate dehydratase large subunit: leuC (SJA_C1-28290); 3-isopropylmalate/(R)-2-methylmalate dehydratase small subunit: leuD (SJA_C1-28270). Then: (2R,3S)-3-Isopropylmalate <=> 2-Isopropylmaleate + H2O (R04001, EC 4.2.1.33). Catalysed by 3-isopropylmalate/(R)-2-methylmalate dehydratase large subunit: leuC; 3-isopropylmalate/(R)-2-methylmalate dehydratase small subunit: leuD.
Step 3: (2R,3S)-3-Isopropylmalate => 4-Methyl-2-oxopentanoate. (2R,3S)-3-Isopropylmalate + NAD+ <=> (2S)-2-Isopropyl-3-oxosuccinate + NADH + H+ (R04426, EC 1.1.1.85). Catalysed by 3-isopropylmalate dehydrogenase: leuB (SJA_C1-22380). Then: 4-Methyl-2-oxopentanoate + CO2 <=> (2S)-2-Isopropyl-3-oxosuccinate (R01652). Non-enzymatic.

Reaction sequence 9:
Step 1: Lycopene <=> gamma-Carotene (R05341, EC 5.5.1.19). Catalysed by lycopene beta-cyclase: crtY (SJA_C1-01610).
Step 2: gamma-Carotene <=> beta-Carotene (R03824, EC 5.5.1.19). Catalysed by lycopene beta-cyclase: crtY.
Step 3: beta-Carotene <=> beta-Cryptoxanthin. beta-Carotene + 2 Reduced ferredoxin + H+ + Oxygen <=> beta-Cryptoxanthin + 2 Oxidized ferredoxin + H2O (R07558, EC 1.14.15.24). Catalysed by beta-carotene 3-hydroxylase: crtZ (SJA_C1-06860).
Step 4: beta-Cryptoxanthin <=> Zeaxanthin. beta-Cryptoxanthin + 2 Reduced ferredoxin + H+ + Oxygen <=> Zeaxanthin + 2 Oxidized ferredoxin + H2O (R07559, EC 1.14.15.24). Catalysed by beta-carotene 3-hydroxylase: crtZ.

Reaction sequence 10:
Step 1: Chorismate <=> Prephenate (R01715, EC 5.4.99.5). Catalysed by chorismate mutase: SJA_C1-27670.
Step 2: Prephenate <=> Phenylpyruvate. Prephenate <=> Phenylpyruvate + H2O + CO2 (R01373, EC 4.2.1.51). Catalysed by prephenate dehydratase: pheA2 (SJA_C1-28970).
Step 3: Phenylpyruvate <=> L-Phenylalanine. L-Phenylalanine + 2-Oxoglutarate <=> Phenylpyruvate + L-Glutamate (R00694, EC 2.6.1.1, 2.6.1.57, 2.6.1.9). Catalysed by aspartate aminotransferase: aspB (SJA_C1-08150); histidinol-phosphate aminotransferase: hisC, SJA_C1-24720, SJA_C1-24730; aromatic-amino-acid transaminase: SJA_C2-04270.

Reaction sequence 11:
Step 1: Chorismate <=> Prephenate. Reaction R01715 (SJA_C1-27670), as in step 1 of reaction sequence 10.
Step 2: Prephenate <=> L-Arogenate. Oxaloacetate + L-Arogenate <=> L-Aspartate + Prephenate (R01731, EC 2.6.1.57). Catalysed by aromatic-amino-acid transaminase: SJA_C2-04270.
Step 3: L-Arogenate <=> L-Tyrosine. L-Arogenate + NAD+ <=> L-Tyrosine + CO2 + NADH + H+ (R00732, EC 1.3.1.43). Catalysed by cyclohexadieny/prephenate dehydrogenase: SJA_C1-01200.

Reaction sequence 12:
Step 1: L-Serine <=> O-Acetyl-L-serine. L-Serine + Acetyl-CoA <=> O-Acetyl-L-serine + CoA (R00586, EC 2.3.1.30). Catalysed by serine O-acetyltransferase: cysE (SJA_C1-22730), cysE (SJA_C1-25770).
Step 2: O-Acetyl-L-serine + Hydrogen sulfide <=> L-Cysteine. O-Acetyl-L-serine + Hydrogen sulfide <=> L-Cysteine + Acetate (R00897, EC 2.5.1.47). Catalysed by cysteine synthase: cysK (SJA_C1-10190), cysK (SJA_C1-28050).

Reaction sequence 13 (genes listed for only part of it):
Step 1: GTP <=> 2,5-Diamino-6-(5-phospho-D-ribosylamino)pyrimidin-4(3H)-one. GTP + 4 H2O <=> Formate + 2,5-Diamino-6-(5-phospho-D-ribosylamino)pyrimidin-4(3H)-one + 2 Orthophosphate (R00425, EC 3.5.4.25). Catalysed by GTP cyclohydrolase II: ribA (SJA_C1-35060); 3,4-dihydroxy 2-butanone 4-phosphate synthase / GTP cyclohydrolase II: ribA (SJA_C1-02930), ribA (SJA_C2-03830).
Step 2: 2,5-Diamino-6-(5-phospho-D-ribosylamino)pyrimidin-4(3H)-one <=> 5-Amino-6-(5'-phosphoribosylamino)uracil. 2,5-Diamino-6-(5-phospho-D-ribosylamino)pyrimidin-4(3H)-one + H2O <=> 5-Amino-6-(5'-phosphoribosylamino)uracil + Ammonia (R03459, EC 3.5.4.26). Catalysed by diaminohydroxyphosphoribosylaminopyrimidine deaminase / 5-amino-6-(5-phosphoribosylamino)uracil reductase: ribD (SJA_C1-02910).
Step 3: 5-Amino-6-(5'-phosphoribosylamino)uracil <=> 5-Amino-6-(5'-phospho-D-ribitylamino)uracil. 5-Amino-6-(5'-phospho-D-ribitylamino)uracil + NADP+ <=> 5-Amino-6-(5'-phosphoribosylamino)uracil + NADPH + H+ (R03458, EC 1.1.1.193). Catalysed by diaminohydroxyphosphoribosylaminopyrimidine deaminase / 5-amino-6-(5-phosphoribosylamino)uracil reductase: ribD.
Step 4: 5-Amino-6-(5'-phospho-D-ribitylamino)uracil <=> 5-Amino-6-(1-D-ribitylamino)uracil. Reaction R07280. No gene is listed for this step.
Step 5: New starting compound: D-Ribulose 5-phosphate <=> L-3,4-Dihydroxybutan-2-one 4-phosphate. D-Ribulose 5-phosphate <=> L-3,4-Dihydroxybutan-2-one 4-phosphate + Formate (R07281, EC 4.1.99.12). Catalysed by 3,4-dihydroxy 2-butanone 4-phosphate synthase / GTP cyclohydrolase II: ribA.
Step 6: 5-Amino-6-(1-D-ribitylamino)uracil + L-3,4-Dihydroxybutan-2-one 4-phosphate <=> 6,7-Dimethyl-8-(D-ribityl)lumazine. 5-Amino-6-(1-D-ribitylamino)uracil + L-3,4-Dihydroxybutan-2-one 4-phosphate <=> 6,7-Dimethyl-8-(D-ribityl)lumazine + 2 H2O + Orthophosphate (R04457, EC 2.5.1.78). Catalysed by 6,7-dimethyl-8-ribityllumazine synthase: ribH (SJA_C1-02940).
Step 7: 6,7-Dimethyl-8-(D-ribityl)lumazine <=> Riboflavin. 2 6,7-Dimethyl-8-(D-ribityl)lumazine <=> Riboflavin + 5-Amino-6-(1-D-ribitylamino)uracil (R00066, EC 2.5.1.9). Catalysed by riboflavin synthase: ribE (SJA_C1-02920).
Step 8: Riboflavin <=> FMN. ATP + Riboflavin <=> ADP + FMN (R00549, EC 2.7.1.26). Catalysed by riboflavin kinase / FMN adenylyltransferase: ribF (SJA_C1-22920).
Step 9: FMN <=> FAD. ATP + FMN <=> Diphosphate + FAD (R00161, EC 2.7.7.2). Catalysed by riboflavin kinase / FMN adenylyltransferase: ribF.

Reaction sequence 14 (genes listed for only part of it):
Step 1: L-Glutamate <=> L-Glutamyl-tRNA(Glu). tRNA(Glu) + L-Glutamate + ATP <=> L-Glutamyl-tRNA(Glu) + Diphosphate + AMP (R05578, EC 6.1.1.17). Catalysed by glutamyl-tRNA synthetase: gltX (SJA_C1-03200), gltX (SJA_C1-08940).
Step 2: L-Glutamyl-tRNA(Glu) <=> (S)-4-Amino-5-oxopentanoate. Reaction R04109. No gene is listed for this step.
Step 3: (S)-4-Amino-5-oxopentanoate <=> 5-Aminolevulinate. Reaction R02272. No gene is listed for this step.
Step 4: 5-Aminolevulinate <=> Porphobilinogen. 2 5-Aminolevulinate <=> Porphobilinogen + 2 H2O (R00036, EC 4.2.1.24). Catalysed by porphobilinogen synthase: hemB (SJA_C1-20920).
Step 5: Porphobilinogen <=> Hydroxymethylbilane. 4 Porphobilinogen + H2O <=> Hydroxymethylbilane + 4 Ammonia (R00084, EC 2.5.1.61). Catalysed by hydroxymethylbilane synthase: hemC (SJA_C1-03160).
Step 6: Hydroxymethylbilane <=> Uroporphyrinogen III. Hydroxymethylbilane <=> Uroporphyrinogen III + H2O (R03165, EC 4.2.1.75). Catalysed by uroporphyrinogen-III synthase: hemD (SJA_C1-03170).
Step 7: Uroporphyrinogen III <=> Coproporphyrinogen III. Uroporphyrinogen III <=> Coproporphyrinogen III + 4 CO2 (R03197, EC 4.1.1.37). Catalysed by uroporphyrinogen decarboxylase: hemE (SJA_C1-35290).
Step 8: Coproporphyrinogen III <=> Protoporphyrinogen IX. Coproporphyrinogen III + Oxygen <=> Protoporphyrinogen IX + 2 CO2 + 2 H2O (R03220, EC 1.3.3.3). Catalysed by coproporphyrinogen III oxidase: hemF (SJA_C1-30550). Alternatively: Coproporphyrinogen III + 2 S-Adenosyl-L-methionine <=> Protoporphyrinogen IX + 2 CO2 + 2 L-Methionine + 2 5'-Deoxyadenosine (R06895, EC 1.3.98.3). Catalysed by oxygen-independent coproporphyrinogen III oxidase: hemN (SJA_C2-00620).
Step 9: Protoporphyrinogen IX => Protoporphyrin. Protoporphyrinogen IX + 3 Acceptor <=> Protoporphyrin + 3 Reduced acceptor (R12605, EC 1.3.99.-). Catalysed by protoporphyrinogen IX oxidase: SJA_C1-35280.
Step 10: Protoporphyrin <=> Heme. Protoporphyrin + Fe2+ <=> Heme + 2 H+ (R00310, EC 4.98.1.1). Catalysed by protoporphyrin/coproporphyrin ferrochelatase: hemH (SJA_C1-10290).

Reaction sequence 15 (genes listed for only part of it):
Step 1: D-Glyceraldehyde 3-phosphate + Pyruvate <=> 1-Deoxy-D-xylulose 5-phosphate. Pyruvate + D-Glyceraldehyde 3-phosphate <=> 1-Deoxy-D-xylulose 5-phosphate + CO2 (R05636, EC 2.2.1.7). Catalysed by 1-deoxy-D-xylulose-5-phosphate synthase: dxs (SJA_C1-22860).
Step 2: 1-Deoxy-D-xylulose 5-phosphate <=> 2-C-Methyl-D-erythritol 4-phosphate. 2-C-Methyl-D-erythritol 4-phosphate + NADP+ <=> 1-Deoxy-D-xylulose 5-phosphate + NADPH + H+ (R05688, EC 1.1.1.267). Catalysed by 1-deoxy-D-xylulose-5-phosphate reductoisomerase: dxr (SJA_C1-24100).
Step 3: 2-C-Methyl-D-erythritol 4-phosphate <=> 4-(Cytidine 5'-diphospho)-2-C-methyl-D-erythritol. 2-C-Methyl-D-erythritol 4-phosphate + CTP <=> 4-(Cytidine 5'-diphospho)-2-C-methyl-D-erythritol + Diphosphate (R05633, EC 2.7.7.60). Catalysed by 2-C-methyl-D-erythritol 4-phosphate cytidylyltransferase / 2-C-methyl-D-erythritol 2,4-cyclodiphosphate synthase: ispF (SJA_C1-16760).
Step 4: 4-(Cytidine 5'-diphospho)-2-C-methyl-D-erythritol <=> 2-Phospho-4-(cytidine 5'-diphospho)-2-C-methyl-D-erythritol. 4-(Cytidine 5'-diphospho)-2-C-methyl-D-erythritol + ATP <=> 2-Phospho-4-(cytidine 5'-diphospho)-2-C-methyl-D-erythritol + ADP (R05634, EC 2.7.1.148). Catalysed by 4-diphosphocytidyl-2-C-methyl-D-erythritol kinase: ispE (SJA_C1-17310).
Step 5: 2-Phospho-4-(cytidine 5'-diphospho)-2-C-methyl-D-erythritol <=> 2-C-Methyl-D-erythritol 2,4-cyclodiphosphate. 2-Phospho-4-(cytidine 5'-diphospho)-2-C-methyl-D-erythritol <=> 2-C-Methyl-D-erythritol 2,4-cyclodiphosphate + CMP (R05637, EC 4.6.1.12). Catalysed by 2-C-methyl-D-erythritol 4-phosphate cytidylyltransferase / 2-C-methyl-D-erythritol 2,4-cyclodiphosphate synthase: ispF.
Step 6: 2-C-Methyl-D-erythritol 2,4-cyclodiphosphate <=> 1-Hydroxy-2-methyl-2-butenyl 4-diphosphate. 2-C-Methyl-D-erythritol 2,4-cyclodiphosphate + 2 Reduced ferredoxin <=> 1-Hydroxy-2-methyl-2-butenyl 4-diphosphate + H2O + 2 Oxidized ferredoxin (R08689, EC 1.17.7.1). Catalysed by (E)-4-hydroxy-3-methylbut-2-enyl-diphosphate synthase: gcpE (SJA_C1-35220). Alternatively: 1-Hydroxy-2-methyl-2-butenyl 4-diphosphate + H2O + Oxidized flavodoxin <=> 2-C-Methyl-D-erythritol 2,4-cyclodiphosphate + Reduced flavodoxin (R10859, EC 1.17.7.3). Catalysed by (E)-4-hydroxy-3-methylbut-2-enyl-diphosphate synthase: gcpE.
Step 7: 1-Hydroxy-2-methyl-2-butenyl 4-diphosphate <=> Isopentenyl diphosphate. 1-Hydroxy-2-methyl-2-butenyl 4-diphosphate + 2 Reduced ferredoxin + 2 H+ <=> Isopentenyl diphosphate + 2 Oxidized ferredoxin + H2O (R05884, EC 1.17.7.4). Catalysed by 4-hydroxy-3-methylbut-2-en-1-yl diphosphate reductase: lytB (SJA_C1-28170).
Step 8: Isopentenyl diphosphate <=> Dimethylallyl diphosphate. Reaction R01123. No gene is listed for this step.

Reaction sequence 16 (genes listed for only part of it):
Step 1: L-Aspartate <=> 4-Phospho-L-aspartate. Reaction R00480 (lysC), as in step 1 of reaction sequence 6.
Step 2: 4-Phospho-L-aspartate <=> L-Aspartate 4-semialdehyde. Reaction R02291 (asd), as in step 2 of reaction sequence 6.
Step 3: L-Aspartate 4-semialdehyde <=> (2S,4S)-4-Hydroxy-2,3,4,5-tetrahydrodipicolinate. L-Aspartate 4-semialdehyde + Pyruvate <=> (2S,4S)-4-Hydroxy-2,3,4,5-tetrahydrodipicolinate + H2O (R10147, EC 4.3.3.7). Catalysed by 4-hydroxy-tetrahydrodipicolinate synthase: dapA (SJA_C1-32860).
Step 4: (2S,4S)-4-Hydroxy-2,3,4,5-tetrahydrodipicolinate <=> 2,3,4,5-Tetrahydrodipicolinate. 2,3,4,5-Tetrahydrodipicolinate + NAD+ + H2O <=> (2S,4S)-4-Hydroxy-2,3,4,5-tetrahydrodipicolinate + NADH + H+ (R04198, EC 1.17.1.8). Catalysed by 4-hydroxy-tetrahydrodipicolinate reductase: dapB (SJA_C1-19530). Alternatively: 2,3,4,5-Tetrahydrodipicolinate + NADP+ + H2O <=> (2S,4S)-4-Hydroxy-2,3,4,5-tetrahydrodipicolinate + NADPH + H+ (R04199, EC 1.17.1.8). Catalysed by 4-hydroxy-tetrahydrodipicolinate reductase: dapB.
Step 5: 2,3,4,5-Tetrahydrodipicolinate <=> LL-2,6-Diaminoheptanedioate. Reaction R07613. No gene is listed for this step.
Step 6: LL-2,6-Diaminoheptanedioate <=> meso-2,6-Diaminoheptanedioate (R02735, EC 5.1.1.7). Catalysed by diaminopimelate epimerase: dapF (SJA_C1-27500).
Step 7: meso-2,6-Diaminoheptanedioate <=> L-Lysine. meso-2,6-Diaminoheptanedioate <=> L-Lysine + CO2 (R00451, EC 4.1.1.20). Catalysed by diaminopimelate decarboxylase: lysA (SJA_C1-15000), lysA (SJA_C1-28670).

Reaction sequence 17 (genes listed for only part of it):
Step 1: Chorismate <=> 4-Hydroxybenzoate. Reaction R01302. No gene is listed for this step.
Step 2: 4-Hydroxybenzoate + all-trans-Polyprenyl diphosphate <=> 4-Hydroxy-3-polyprenylbenzoate. all-trans-Polyprenyl diphosphate + 4-Hydroxybenzoate <=> 4-Hydroxy-3-polyprenylbenzoate + Diphosphate (R05000, EC 2.5.1.39). Catalysed by 4-hydroxybenzoate polyprenyltransferase: ubiA (SJA_C1-00930).
Step 3: 4-Hydroxy-3-polyprenylbenzoate <=> 2-Polyprenylphenol. Reaction R04985. No gene is listed for this step.
Step 4: 2-Polyprenylphenol <=> 2-Polyprenyl-6-hydroxyphenol. Reaction R08768. No gene is listed for this step.
Step 5: 2-Polyprenyl-6-hydroxyphenol <=> 2-Polyprenyl-6-methoxyphenol. 2-Polyprenyl-6-hydroxyphenol + S-Adenosyl-L-methionine <=> 2-Polyprenyl-6-methoxyphenol + S-Adenosyl-L-homocysteine (R08769, EC 2.1.1.222). Catalysed by 2-polyprenyl-6-hydroxyphenyl methylase / 3-demethylubiquinone-9 3-methyltransferase: coq3 (SJA_C1-24840).
Step 6: 2-Polyprenyl-6-methoxyphenol <=> 2-Methoxy-6-all-trans-polyprenyl-1,4-benzoquinol. 2-Polyprenyl-6-methoxyphenol + Oxygen <=> 2-Methoxy-6-all-trans-polyprenyl-1,4-benzoquinol + H2O (R12658, EC 1.14.13.-). Catalysed by 2-octaprenyl-6-methoxyphenol hydroxylase: ubiH (SJA_C1-33860).

This pathway is Biosynthesis of secondary metabolites - Sphingobium indicum UT26S.
KEGG pathway sjp01110
Class: Pathway map
